Tryptophan metabolism in Chloroflexus aurantiacus J-10-fl
Subsystem of KBase model GCF_000018865.1, a genome-scale metabolic model of Chloroflexus aurantiacus J-10-fl. It holds 5 reactions and 4 genes.
The model file names no subsystems; reactions are grouped by the subsystem or pathway that their identifiers have in BiGG, VMH, KEGG or MetaCyc, so a group may be only a fragment of its pathway.

- H2O + 3-Hydroxy-L-kynurenine → L-Alanine + H+ + 3-Hydroxyanthranilate in the cytosol. 3-Hydroxy-L-kynurenine hydrolase (EC 3.7.1.3), encoded by Caur_1258.
- L-Tryptophan + H+ → CO2 + Tryptamine in the cytosol. L-Tryptophan decarboxy-lyase (EC 4.1.1.105, 4.1.1.28), encoded by Caur_2842.
- H2O + L-Tryptophan → NH3 + Pyruvate + indol in the cytosol. L-tryptophan indole-lyase (deaminating; pyruvate-forming) (EC 4.1.99.1), encoded by Caur_0573.
- H+ + Indolepyruvate → CO2 + Indoleacetaldehyde in the cytosol. 3-(indol-3-yl)pyruvate carboxy-lyase [(2-indol-3-yl)acetaldehyde-forming] (EC 4.1.1.43, 4.1.1.74), encoded by Caur_2842.
- H2O + Indole-3-acetamide → NH3 + Indoleacetate in the cytosol. Indole-3-acetamide amidohydrolase (EC 3.5.1.4), encoded by Caur_3304.

Genes: Caur_1258, Caur_2842, Caur_0573, Caur_3304